Tetracycline biosynthesis in Rhodopseudomonas palustris (strain BisB18)
Subsystem of Path2Models BMID000000140581, a genome-scale metabolic model of Rhodopseudomonas palustris (strain BisB18). It holds 1 reaction and 4 genes.
The model assigns no subsystems; reactions are grouped by the KEGG pathway of their KEGG reaction, so a group may be only a fragment of its pathway. Arrows are two-way because the pipeline did not curate directions.

- H(+) + malonyl-CoA(5-) + ADP + phosphate <=> acetyl-CoA(4-) + ATP + bicarbonate in the intracellular. Acetyl-CoA:carbon-dioxide ligase (ADP-forming) (EC 6.4.1.2), encoded by RPC_0390 or RPC_0528 or RPC_2868 or RPC_2869.